PHAs Metabolism in Rhodovulum sulfidophilum AB26
Subsystem of EMBL GEMs Rhodovulum sulfidophilum AB26, a genome-scale metabolic model of Rhodovulum sulfidophilum AB26. It holds 14 reactions and 1 gene.
The model file names no subsystems; reactions are grouped by the subsystem or pathway that their identifiers have in BiGG, VMH, KEGG or MetaCyc, so a group may be only a fragment of its pathway.

1. DPHAPC100
   CoA + C10:0-Medium-chain length Polyhydroxyalkanoate. -> (R)-Hydroxydecanoyl-CoA + Medium-chain length Polyhydroxyalkanoate growing.  (cytosol)

2. PHAPC100
   (R)-Hydroxydecanoyl-CoA + Medium-chain length Polyhydroxyalkanoate growing. -> CoA + C10:0-Medium-chain length Polyhydroxyalkanoate.  (cytosol)
   Genes: WP_075784903.1

3. PHAPC120
   (R)-3-Hydroxydodecanoyl-CoA + Medium-chain length Polyhydroxyalkanoate growing. -> CoA + C12:0-Medium-chain length Polyhydroxyalkanoate.  (cytosol)
   Genes: WP_075784903.1

4. DPHAPC120
   CoA + C12:0-Medium-chain length Polyhydroxyalkanoate. -> (R)-3-Hydroxydodecanoyl-CoA + Medium-chain length Polyhydroxyalkanoate growing.  (cytosol)

5. PHAPC121
   (R)-Hydroxydodecanoyl-5-en-CoA + Medium-chain length Polyhydroxyalkanoate growing. -> CoA + C12:1-Medium-chain length Polyhydroxyalkanoate.  (cytosol)
   Genes: WP_075784903.1

6. DPHAPC121
   CoA + C12:1-Medium-chain length Polyhydroxyalkanoate. -> (R)-Hydroxydodecanoyl-5-en-CoA + Medium-chain length Polyhydroxyalkanoate growing.  (cytosol)

7. PHAPC140
   (R)-3-hydroxytetradecanoyl-coa + Medium-chain length Polyhydroxyalkanoate growing. -> CoA + C14:0-Medium-chain length Polyhydroxyalkanoate.  (cytosol)
   Genes: WP_075784903.1

8. DPHAPC140
   CoA + C14:0-Medium-chain length Polyhydroxyalkanoate. -> (R)-3-hydroxytetradecanoyl-coa + Medium-chain length Polyhydroxyalkanoate growing.  (cytosol)

9. PHAPC141
   (R)-3-hydroxy-cis-myristol-7-eoyl-CoA + Medium-chain length Polyhydroxyalkanoate growing. -> CoA + C14:1-Medium-chain length Polyhydroxyalkanoate.  (cytosol)
   Genes: WP_075784903.1

10. DPHAPC141
   CoA + C14:1-Medium-chain length Polyhydroxyalkanoate. -> (R)-3-hydroxy-cis-myristol-7-eoyl-CoA + Medium-chain length Polyhydroxyalkanoate growing.  (cytosol)

11. PHAPC60
   (R)-Hydroxyhexanoyl-CoA + Medium-chain length Polyhydroxyalkanoate growing. -> CoA + C6:0-Medium-chain length Polyhydroxyalkanoate  (cytosol)
   Genes: WP_075784903.1

12. DPHAPC60
   CoA + C6:0-Medium-chain length Polyhydroxyalkanoate -> (R)-Hydroxyhexanoyl-CoA + Medium-chain length Polyhydroxyalkanoate growing.  (cytosol)

13. PHAPC80
   (R)-Hydroxyoctanoyl-CoA + Medium-chain length Polyhydroxyalkanoate growing. -> CoA + C8:0-Medium-chain length Polyhydroxyalkanoate.  (cytosol)
   Genes: WP_075784903.1

14. DPHAPC80
   CoA + C8:0-Medium-chain length Polyhydroxyalkanoate. -> (R)-Hydroxyoctanoyl-CoA + Medium-chain length Polyhydroxyalkanoate growing.  (cytosol)